Cardiolipin Biosynthesis CL(8:0/11:0/i-12:0/i-20:0) (SMP0306931)

Organism: Mus musculus
Category: Metabolite Pathway / Metabolic

Description:
Cardiolipin (CL) is an important component of the inner mitochondrial membrane where it constitutes about 20% of the total lipid composition. It is essential for the optimal function of numerous enzymes that are involved in mitochondrial energy metabolism (Wikipedia). Cardiolipin biosynthesis occurs mainly in the mitochondria, but there also exists an alternative synthesis route for CDP-diacylglycerol that takes place in the endoplasmic reticulum. This second route may supplement this pathway. All membrane-localized enzymes are coloured dark green in the image. First, dihydroxyacetone phosphate (or glycerone phosphate) from glycolysis is used by the cytosolic enzyme glycerol-3-phosphate dehydrogenase [NAD(+)] to synthesize sn-glycerol 3-phosphate. Second, the mitochondrial outer membrane enzyme glycerol-3-phosphate acyltransferase esterifies an acyl-group to the sn-1 position of sn-glycerol 3-phosphate to form 1-acyl-sn-glycerol 3-phosphate (lysophosphatidic acid or LPA). Third, the enzyme 1-acyl-sn-glycerol-3-phosphate acyltransferase converts LPA into phosphatidic acid (PA or 1,2-diacyl-sn-glycerol 3-phosphate) by esterifying an acyl-group to the sn-2 position of the glycerol backbone. PA is then transferred to the inner mitochondrial membrane to continue cardiolipin synthesis. Fourth, magnesium-dependent phosphatidate cytidylyltransferase catalyzes the conversion of PA into CDP-diacylglycerol. Fifth, CDP-diacylglycerol--glycerol-3-phosphate 3-phosphatidyltransferase synthesizes phosphatidylglycerophosphate (PGP). Sixth, phosphatidylglycerophosphatase and protein-tyrosine phosphatase dephosphorylates PGP to form phosphatidylglycerol (PG). Last, cardiolipin synthase catalyzes the synthesis of cardiolipin by transferring a phosphatidyl group from a second CDP-diacylglycerol to PG. It requires a divalent metal cation cofactor.

Reactions among these elements:
1. Dihydroxyacetone phosphate + NADH => Glycerol 3-phosphate + NAD; catalysed by Glycerol-3-phosphate dehydrogenase [NAD(+)], cytoplasmic (Gpd1)
2. Octanoyl-CoA + Glycerol 3-phosphate => Coenzyme A + LysoPA(8:0/0:0); catalysed by Glycerol-3-phosphate acyltransferase (Gpam)

Proteins:
Glycerol-3-phosphate dehydrogenase [NAD(+)], cytoplasmic (Gpd1, P13707); Glycerol-3-phosphate dehydrogenase [NAD(+)], cytoplasmic (Gpd1, Q5DTS5); 1-Acyl-sn-glycerol-3-phosphate acyltransferase epsilon (Agpat5, Q9D1E8); 1-acyl-sn-glycerol-3-phosphate acyltransferase epsilon (Agpat5, Q8CGN6); Phosphatidate cytidylyltransferase 2 (Cds2, Q99L43); Phosphatidate cytidylyltransferase 2 (Cds2, Q6NSU1); CDP-diacylglycerol--glycerol-3-phosphate 3-phosphatidyltransferase, mitochondrial (Pgs1, Q8BHF7); CDP-diacylglycerol--glycerol-3-phosphate 3-phosphatidyltransferase, mitochondrial (Pgs1, Q8R4R7); Phosphatidylglycerophosphatase and protein-tyrosine phosphatase 1 (Ptpmt1, Q66GT5); Phosphatidylglycerophosphatase and protein-tyrosine phosphatase 1 (Ptpmt1, Q9D622); Glycerol-3-phosphate acyltransferase; Cardiolipin synthase

Genes in the diagram:
Gpam, Crls1

Metabolites:
CDP-DG(i-12:0/i-20:0); Coenzyme A; Cytidine monophosphate; Cytidine triphosphate; Dihydroxyacetone phosphate; Glycerol 3-phosphate; Hydrogen Ion; LysoPA(8:0/0:0); NAD; NADH; Octanoyl-CoA; PG(16:0/16:0); Phosphate; Pyrophosphate; Undecanoyl-CoA; Water

References:
PMID 3027100, PMID 3755721, PMID 3015943, PMID 1721057, PMID 16682971, PMID 16141072